Metabolic pathways - Mycolicibacterium austroafricanum (part 3 of 5)
KEGG pathway maus01100
Organism: Mycolicibacterium austroafricanum (Prokaryotes > Bacteria > Actinomycetota > Mycolicibacterium)
The steps and any description are KEGG's general ones. This genome's genes are matched to them by orthology.
Only part of this genome's gene assignments is listed here.

Further reactions:
* 5'-Methylthioadenosine <=> S-Methyl-5-thio-D-ribose 1-phosphate. 5'-Methylthioadenosine + Orthophosphate <=> Adenine + S-Methyl-5-thio-D-ribose 1-phosphate (R01402, EC 2.4.2.28). Catalysed by purine-nucleoside/S-methyl-5'-thioadenosine phosphorylase / adenosine deaminase: pgeF (JN090_17565).
* Cobalt-dihydro-precorrin 6 <=> Cobalt-precorrin 7. Cobalt-dihydro-precorrin 6 + S-Adenosyl-L-methionine <=> Cobalt-precorrin 7 + S-Adenosyl-L-homocysteine + CO2 (R07774, EC 2.1.1.196). Catalysed by precorrin-6B C5,15-methyltransferase / cobalt-precorrin-6B C5,C15-methyltransferase: cbiE (JN090_16385).
* Cobalt-precorrin 7 <=> Cobalt-precorrin 8. Cobalt-precorrin 7 + S-Adenosyl-L-methionine <=> Cobalt-precorrin 8 + S-Adenosyl-L-homocysteine (R07775, EC 2.1.1.289). Catalysed by precorrin-6B C5,15-methyltransferase / cobalt-precorrin-6B C5,C15-methyltransferase: cbiE.
* 15-cis-Phytoene <=> all-trans-Phytofluene. 15-cis-Phytoene + Acceptor <=> all-trans-Phytofluene + Reduced acceptor (R09692, EC 1.3.99.28, 1.3.99.29, 1.3.99.31). Catalysed by phytoene desaturase: crtI (JN090_06805).
* all-trans-Phytofluene <=> all-trans-zeta-Carotene. all-trans-Phytofluene + Acceptor <=> all-trans-zeta-Carotene + Reduced acceptor (R04787, EC 1.3.99.28, 1.3.99.29, 1.3.99.31). Catalysed by phytoene desaturase: crtI.
* all-trans-zeta-Carotene <=> all-trans-Neurosporene. all-trans-zeta-Carotene + Reduced acceptor + Oxygen <=> all-trans-Neurosporene + 2 H2O + Acceptor (R04798, EC 1.3.99.26, 1.3.99.28, 1.3.99.31). Catalysed by phytoene desaturase: crtI.
* all-trans-Neurosporene <=> Lycopene. all-trans-Neurosporene + Reduced acceptor + Oxygen <=> Lycopene + Acceptor + 2 H2O (R04800, EC 1.3.99.26, 1.3.99.31). Catalysed by phytoene desaturase: crtI.
* Isopentenyl diphosphate <=> Dimethylallyl diphosphate (R01123, EC 5.3.3.2). Catalysed by isopentenyl-diphosphate Delta-isomerase: idi (JN090_06825).
* 5-Aminopentanoate <=> 5-Oxopentanoate. 5-Aminopentanoate + 2-Oxoglutarate <=> 5-Oxopentanoate + L-Glutamate (R02274, EC 2.6.1.48). Catalysed by 4-aminobutyrate aminotransferase / (S)-3-amino-2-methylpropionate transaminase / 5-aminovalerate transaminase: gabT (JN090_08210), gabT (JN090_11965).
* Glutaryl-CoA <=> Crotonoyl-CoA. Glutaryl-CoA + Electron-transferring flavoprotein <=> Crotonoyl-CoA + Reduced electron-transferring flavoprotein + CO2 (R02488, EC 1.3.8.6). Catalysed by glutaryl-CoA dehydrogenase: JN090_22690.
* Isochorismate <=> 2-Succinyl-5-enolpyruvyl-6-hydroxy-3-cyclohexene-1-carboxylate. Isochorismate + 2-Oxoglutarate <=> 2-Succinyl-5-enolpyruvyl-6-hydroxy-3-cyclohexene-1-carboxylate + CO2 (R08165, EC 2.2.1.9). Catalysed by 2-succinyl-5-enolpyruvyl-6-hydroxy-3-cyclohexene-1-carboxylate synthase: JN090_03680.
* Precorrin 3A <=> Precorrin 3B. Precorrin 3A + Oxygen + NADH + H+ <=> Precorrin 3B + NAD+ + H2O (R05217, EC 1.14.13.83). Catalysed by precorrin-3B synthase: cobG (JN090_16360).
* Precorrin 6Y <=> Precorrin 8X. 2 S-Adenosyl-L-methionine + Precorrin 6Y <=> 2 S-Adenosyl-L-homocysteine + Precorrin 8X + CO2 (R05149, EC 2.1.1.132). Catalysed by precorrin-6B C5,15-methyltransferase / cobalt-precorrin-6B C5,C15-methyltransferase: cbiE.
* Hydrogenobyrinate a,c diamide <=> Cob(II)yrinate a,c diamide. Hydrogenobyrinate a,c diamide + Cobalt ion + ATP + H2O <=> Cob(II)yrinate a,c diamide + Orthophosphate + ADP + H+ (R05227, EC 6.6.1.2). Catalysed by cobaltochelatase CobN: cobN (JN090_16345).
* 2-Phosphoglycolate <=> Glycolate. 2-Phosphoglycolate + H2O <=> Glycolate + Orthophosphate (R01334, EC 3.1.3.18). Catalysed by phosphoglycolate phosphatase: JN090_18995.
* Glycolate + Oxygen <=> Glyoxylate + Hydrogen peroxide (R00475, EC 1.1.3.15). Catalysed by glycolate dehydrogenase FAD-linked subunit: JN090_21630.
* 3-Ketoglutaryl-[acp] methyl ester <=> 3-Hydroxyglutaryl-[acp] methyl ester. 3-Ketoglutaryl-[acp] methyl ester + NADPH + H+ <=> 3-Hydroxyglutaryl-[acp] methyl ester + NADP+ (R10116, EC 1.1.1.100). Catalysed by 3-oxoacyl-[acyl-carrier protein] reductase: JN090_20625, fabG.
* 3-Ketopimeloyl-[acp] methyl ester <=> 3-Hydroxypimeloyl-[acp] methyl ester. 3-Ketopimeloyl-[acp] methyl ester + NADPH + H+ <=> 3-Hydroxypimeloyl-[acp] methyl ester + NADP+ (R10120, EC 1.1.1.100). Catalysed by 3-oxoacyl-[acyl-carrier protein] reductase: JN090_20625, fabG.
* Guanosine <=> alpha-D-Ribose 1-phosphate. Guanosine + Orthophosphate <=> Guanine + alpha-D-Ribose 1-phosphate (R02147, EC 2.4.2.1). Catalysed by purine-nucleoside phosphorylase: JN090_06960; purine-nucleoside/S-methyl-5'-thioadenosine phosphorylase / adenosine deaminase: pgeF.
* D-Ribulose 1-phosphate <=> Glycerone phosphate. D-Ribulose 1-phosphate <=> Glycerone phosphate + Glycolaldehyde (R12696, EC 4.1.2.17). Catalysed by L-fuculose-phosphate aldolase: JN090_01790.
* GTP <=> 2,5-Diamino-6-(5-phospho-D-ribosylamino)pyrimidin-4(3H)-one. GTP + 4 H2O <=> Formate + 2,5-Diamino-6-(5-phospho-D-ribosylamino)pyrimidin-4(3H)-one + 2 Orthophosphate (R00425, EC 3.5.4.25). Catalysed by 3,4-dihydroxy 2-butanone 4-phosphate synthase / GTP cyclohydrolase II: JN090_19470.
* 2,5-Diamino-6-(5-phospho-D-ribosylamino)pyrimidin-4(3H)-one <=> 5-Amino-6-(5'-phosphoribosylamino)uracil. 2,5-Diamino-6-(5-phospho-D-ribosylamino)pyrimidin-4(3H)-one + H2O <=> 5-Amino-6-(5'-phosphoribosylamino)uracil + Ammonia (R03459, EC 3.5.4.26). Catalysed by diaminohydroxyphosphoribosylaminopyrimidine deaminase / 5-amino-6-(5-phosphoribosylamino)uracil reductase: ribD (JN090_12500).
* 5-Amino-6-(5'-phosphoribosylamino)uracil <=> 5-Amino-6-(5'-phospho-D-ribitylamino)uracil. 5-Amino-6-(5'-phospho-D-ribitylamino)uracil + NADP+ <=> 5-Amino-6-(5'-phosphoribosylamino)uracil + NADPH + H+ (R03458, EC 1.1.1.193). Catalysed by diaminohydroxyphosphoribosylaminopyrimidine deaminase / 5-amino-6-(5-phosphoribosylamino)uracil reductase: ribD.
* D-Ribulose 5-phosphate <=> L-3,4-Dihydroxybutan-2-one 4-phosphate. D-Ribulose 5-phosphate <=> L-3,4-Dihydroxybutan-2-one 4-phosphate + Formate (R07281, EC 4.1.99.12). Catalysed by 3,4-dihydroxy 2-butanone 4-phosphate synthase / GTP cyclohydrolase II: JN090_19470.
* meso-2,6-Diaminoheptanedioate <=> L-Lysine. meso-2,6-Diaminoheptanedioate <=> L-Lysine + CO2 (R00451, EC 4.1.1.20). Catalysed by diaminopimelate decarboxylase: lysA (JN090_21255).
* 2,3,4,5-Tetrahydrodipicolinate <=> N-Succinyl-2-L-amino-6-oxoheptanedioate. Succinyl-CoA + 2,3,4,5-Tetrahydrodipicolinate + H2O <=> CoA + N-Succinyl-2-L-amino-6-oxoheptanedioate (R04365, EC 2.3.1.117). Catalysed by 2,3,4,5-tetrahydropyridine-2,6-dicarboxylate N-succinyltransferase: dapD (JN090_21900).
* N-Succinyl-2-L-amino-6-oxoheptanedioate <=> N-Succinyl-LL-2,6-diaminoheptanedioate. N-Succinyl-LL-2,6-diaminoheptanedioate + 2-Oxoglutarate <=> N-Succinyl-2-L-amino-6-oxoheptanedioate + L-Glutamate (R04475, EC 2.6.1.17). Catalysed by N-succinyldiaminopimelate aminotransferase: JN090_25150.
* L-Aspartate 4-semialdehyde <=> L-Homoserine. L-Homoserine + NAD+ <=> L-Aspartate 4-semialdehyde + NADH + H+ (R01773, EC 1.1.1.3). Catalysed by homoserine dehydrogenase: JN090_21250.
* L-Aspartate 4-semialdehyde <=> L-Homoserine. L-Homoserine + NADP+ <=> L-Aspartate 4-semialdehyde + NADPH + H+ (R01775, EC 1.1.1.3). Catalysed by homoserine dehydrogenase: JN090_21250.
* L-Cystathionine <=> L-Homocysteine. L-Cystathionine + H2O <=> L-Homocysteine + Ammonia + Pyruvate (R01286, EC 4.4.1.13). Catalysed by cysteine-S-conjugate beta-lyase: JN090_04560.
* L-Homocysteine <=> L-Methionine. 5-Methyltetrahydrofolate + L-Homocysteine <=> Tetrahydrofolate + L-Methionine (R00946, EC 2.1.1.13). Catalysed by 5-methyltetrahydrofolate--homocysteine methyltransferase: metH (JN090_16585).
* p-Xylene <=> 4-Methylbenzyl alcohol. p-Xylene + Oxygen + 2 Reduced ferredoxin + 2 H+ <=> 4-Methylbenzyl alcohol + 2 Oxidized ferredoxin + H2O (R05288, EC 1.14.15.26). Catalysed by toluene methyl-monooxygenase: JN090_26195.
* o-Xylene <=> 2-Methylbenzyl alcohol. o-Xylene + Oxygen + 2 Reduced ferredoxin + 2 H+ <=> 2-Methylbenzyl alcohol + 2 Oxidized ferredoxin + H2O (R05442, EC 1.14.15.26). Catalysed by toluene methyl-monooxygenase: JN090_26195.
* m-Xylene <=> 3-Methylbenzyl alcohol. m-Xylene + Oxygen + 2 Reduced ferredoxin + 2 H+ <=> 3-Methylbenzyl alcohol + 2 Oxidized ferredoxin + H2O (R05443, EC 1.14.15.26). Catalysed by toluene methyl-monooxygenase: JN090_26195.
* 5-Carboxy-2-pentenoyl-CoA <=> (3S)-3-Hydroxyadipyl-CoA. 5-Carboxy-2-pentenoyl-CoA + H2O <=> (3S)-3-Hydroxyadipyl-CoA (R06942, EC 4.2.1.17). Catalysed by enoyl-CoA hydratase: JN090_22740.
* 3-Oxoadipyl-CoA <=> Succinyl-CoA. Succinyl-CoA + Acetyl-CoA <=> CoA + 3-Oxoadipyl-CoA (R00829, EC 2.3.1.16). Catalysed by acetyl-CoA acyltransferase: JN090_20515, JN090_26375.
* 4-Methyl-2-oxopentanoate + Thiamin diphosphate <=> 3-Methyl-1-hydroxybutyl-ThPP + CO2 (R07601, EC 1.2.4.4). Catalysed by 2-oxoisovalerate dehydrogenase E1 component subunit alpha: pdhA (JN090_19895).
* 3-Methyl-1-hydroxybutyl-ThPP + Enzyme N6-(lipoyl)lysine <=> [Dihydrolipoyllysine-residue (2-methylpropanoyl)transferase] S-(3-methylbutanoyl)dihydrolipoyllysine + Thiamin diphosphate (R07602, EC 1.2.4.4). Catalysed by 2-oxoisovalerate dehydrogenase E1 component subunit alpha: pdhA.
* D-Fructose 6-phosphate <=> D-Mannose 6-phosphate. D-Mannose 6-phosphate <=> D-Fructose 6-phosphate (R00772, EC 5.3.1.8). Catalysed by mannose-6-phosphate isomerase: manA (JN090_07595).
* 2-C-Methyl-D-erythritol 2,4-cyclodiphosphate <=> 1-Hydroxy-2-methyl-2-butenyl 4-diphosphate. 2-C-Methyl-D-erythritol 2,4-cyclodiphosphate + 2 Reduced ferredoxin <=> 1-Hydroxy-2-methyl-2-butenyl 4-diphosphate + H2O + 2 Oxidized ferredoxin (R08689, EC 1.17.7.1). Catalysed by (E)-4-hydroxy-3-methylbut-2-enyl-diphosphate synthase: ispG (JN090_10335).
* 2-C-Methyl-D-erythritol 2,4-cyclodiphosphate <=> 1-Hydroxy-2-methyl-2-butenyl 4-diphosphate. 1-Hydroxy-2-methyl-2-butenyl 4-diphosphate + H2O + Oxidized flavodoxin <=> 2-C-Methyl-D-erythritol 2,4-cyclodiphosphate + Reduced flavodoxin (R10859, EC 1.17.7.3). Catalysed by (E)-4-hydroxy-3-methylbut-2-enyl-diphosphate synthase: ispG.
* (6Z,9Z,12Z,15Z,18Z,21Z)-Tetracosahexaenoyl-CoA => (2E,6Z,9Z,12Z,15Z,18Z,21Z)-Tetracosaheptaenoyl-CoA. (6Z,9Z,12Z,15Z,18Z,21Z)-Tetracosahexaenoyl-CoA + Oxygen <=> (2E,6Z,9Z,12Z,15Z,18Z,21Z)-Tetracosaheptaenoyl-CoA + Hydrogen peroxide (R07934, EC 1.3.3.6). Catalysed by acyl-CoA oxidase: JN090_19325.
* (6Z,9Z,12Z,15Z,18Z)-Tetracosapentaenoyl-CoA => (2E,6Z,9Z,12Z,15Z,18Z)-Tetracosahexaenoyl-CoA. (6Z,9Z,12Z,15Z,18Z)-Tetracosapentaenoyl-CoA + Oxygen <=> (2E,6Z,9Z,12Z,15Z,18Z)-Tetracosahexaenoyl-CoA + Hydrogen peroxide (R07950, EC 1.3.3.6). Catalysed by acyl-CoA oxidase: JN090_19325.
* Indoleglycerol phosphate <=> Indole. Indoleglycerol phosphate <=> Indole + D-Glyceraldehyde 3-phosphate (R02340, EC 4.2.1.20). Catalysed by tryptophan synthase beta chain: JN090_13815.
* 3-Methyl-2-oxobutanoic acid <=> 2-Dehydropantoate. 5,10-Methylenetetrahydrofolate + 3-Methyl-2-oxobutanoic acid + H2O <=> Tetrahydrofolate + 2-Dehydropantoate (R01226, EC 2.1.2.11). Catalysed by 3-methyl-2-oxobutanoate hydroxymethyltransferase: panB (JN090_17940).
* Nitrite <=> Nitric oxide. Nitric oxide + H2O + Ferricytochrome c <=> Nitrite + Ferrocytochrome c + H+ (R00783, EC 1.7.2.1). Catalysed by nitrite reductase (NO-forming): JN090_19020.
* Nitrite <=> Nitric oxide. Nitric oxide + H2O + Oxidized azurin <=> Nitrite + Reduced azurin + H+ (R00785, EC 1.7.2.1). Catalysed by nitrite reductase (NO-forming): JN090_19020.
* Acetate <=> Acetyl-CoA. ATP + Acetate + CoA <=> AMP + Diphosphate + Acetyl-CoA (R00235, EC 6.2.1.1). Catalysed by acetyl-CoA synthetase: acsA (JN090_05780), JN090_06730, acs (JN090_27110).
* Pyridoxine phosphate <=> Pyridoxal phosphate. Pyridoxine phosphate + Oxygen <=> Hydrogen peroxide + Pyridoxal phosphate (R00278, EC 1.4.3.5). Catalysed by pyridoxamine 5'-phosphate oxidase: pdxH (JN090_24915).
* 2-Dehydro-3-deoxy-6-phospho-D-gluconate <=> D-Glyceraldehyde 3-phosphate + Pyruvate (R05605, EC 4.1.2.14). Catalysed by 2-dehydro-3-deoxyphosphogluconate aldolase / (4S)-4-hydroxy-2-oxoglutarate aldolase: eda (JN090_24215).
* Adenosine <=> Inosine. Adenosine + H2O <=> Inosine + Ammonia (R01560, EC 3.5.4.4). Catalysed by purine-nucleoside/S-methyl-5'-thioadenosine phosphorylase / adenosine deaminase: pgeF.
* Inosine <=> Hypoxanthine. Inosine + Orthophosphate <=> Hypoxanthine + alpha-D-Ribose 1-phosphate (R01863, EC 2.4.2.1). Catalysed by purine-nucleoside phosphorylase: JN090_06960; purine-nucleoside/S-methyl-5'-thioadenosine phosphorylase / adenosine deaminase: pgeF.
* Hypoxanthine <=> Xanthine. Hypoxanthine + NAD+ + H2O <=> Xanthine + NADH + H+ (R01768, EC 1.17.1.4). Catalysed by xanthine dehydrogenase YagS FAD-binding subunit: JN090_09335.
* Xanthine <=> Urate. Xanthine + NAD+ + H2O <=> Urate + NADH + H+ (R02103, EC 1.17.1.4). Catalysed by xanthine dehydrogenase YagS FAD-binding subunit: JN090_09335.
* Thiamin monophosphate <=> Thiamine. Thiamin monophosphate + H2O <=> Thiamine + Orthophosphate (R02135, EC 3.1.3.100). Catalysed by ribosome biogenesis GTPase / thiamine phosphate phosphatase: rsgA (JN090_07750).
* 2-trans,6-trans-Farnesal <=> Farnesoic acid. 2-trans,6-trans-Farnesal + NAD+ + H2O <=> Farnesoic acid + NADH + H+ (R08146, EC 1.2.1.3). Catalysed by aldehyde dehydrogenase (NAD+): JN090_00535, JN090_09010, JN090_10155, JN090_13600, JN090_18745, JN090_20260, JN090_24565, JN090_25620, JN090_26075.
* Orotidine 5'-phosphate <=> UMP. Orotidine 5'-phosphate <=> UMP + CO2 (R00965, EC 4.1.1.23). Catalysed by orotidine-5'-phosphate decarboxylase: pyrF (JN090_12375).
* Isocitrate <=> Glyoxylate. Isocitrate <=> Succinate + Glyoxylate (R00479, EC 4.1.3.1). Catalysed by isocitrate/methylisocitrate lyase: aceA.
* 5-Amino-6-(1-D-ribitylamino)uracil <=> 5-Amino-5-(4-hydroxybenzyl)-6-(D-ribitylimino)-5,6-dihydrouracil. 5-Amino-6-(1-D-ribitylamino)uracil + L-Tyrosine + S-Adenosyl-L-methionine <=> 5-Amino-5-(4-hydroxybenzyl)-6-(D-ribitylimino)-5,6-dihydrouracil + Iminoglycine + L-Methionine + 5'-Deoxyadenosine (R12161, EC 2.5.1.147). Catalysed by FO synthase: JN090_21970.
* 5-Amino-5-(4-hydroxybenzyl)-6-(D-ribitylimino)-5,6-dihydrouracil <=> 7,8-Didemethyl-8-hydroxy-5-deazariboflavin. 5-Amino-5-(4-hydroxybenzyl)-6-(D-ribitylimino)-5,6-dihydrouracil + S-Adenosyl-L-methionine <=> 7,8-Didemethyl-8-hydroxy-5-deazariboflavin + Ammonia + L-Methionine + 5'-Deoxyadenosine (R12162, EC 4.3.1.32). Catalysed by FO synthase: JN090_21970.
* (2S)-2-Phospholactate <=> (2S)-Lactyl-2-diphospho-5'-guanosine. (2S)-2-Phospholactate + GTP <=> (2S)-Lactyl-2-diphospho-5'-guanosine + Diphosphate (R09397, EC 2.7.7.68). Catalysed by 2-phospho-L-lactate/phosphoenolpyruvate guanylyltransferase: cofC (JN090_09660).
* Coenzyme F420-0 <=> Coenzyme F420-1. Coenzyme F420-0 + GTP + L-Glutamate <=> Coenzyme F420-1 + GDP + Orthophosphate (R09399, EC 6.3.2.31). Catalysed by dehydro coenzyme F420 reductase / coenzyme F420-0:L-glutamate ligase / coenzyme F420-1:gamma-L-glutamate ligase: JN090_07560.
* Coenzyme F420-1 <=> Coenzyme F420. Coenzyme F420-1 + GTP + L-Glutamate <=> Coenzyme F420 + GDP + Orthophosphate (R09400, EC 6.3.2.34). Catalysed by dehydro coenzyme F420 reductase / coenzyme F420-0:L-glutamate ligase / coenzyme F420-1:gamma-L-glutamate ligase: JN090_07560.
* 7,8-Diaminononanoate <=> Dethiobiotin. ATP + 7,8-Diaminononanoate + CO2 <=> ADP + Orthophosphate + Dethiobiotin (R03182, EC 6.3.3.3). Catalysed by dethiobiotin synthetase: bioD (JN090_13080).
* Dethiobiotin <=> Biotin. Dethiobiotin + Sulfur donor + 2 S-Adenosyl-L-methionine + 2 e- + 2 H+ <=> Biotin + 2 L-Methionine + 2 5'-Deoxyadenosine (R01078, EC 2.8.1.6). Catalysed by biotin synthase: bioB (JN090_13095).
* L-Cystathionine <=> L-Cysteine. L-Cystathionine + H2O <=> L-Cysteine + Ammonia + 2-Oxobutanoate (R01001, EC 4.4.1.1). Catalysed by cystathionine gamma-lyase: JN090_09670.
* N-(5-Phospho-D-ribosyl)anthranilate <=> 1-(2-Carboxyphenylamino)-1-deoxy-D-ribulose 5-phosphate (R03509, EC 5.3.1.24). Catalysed by phosphoribosyl isomerase A: priA.
* 1-(2-Carboxyphenylamino)-1-deoxy-D-ribulose 5-phosphate <=> Indoleglycerol phosphate. 1-(2-Carboxyphenylamino)-1-deoxy-D-ribulose 5-phosphate <=> Indoleglycerol phosphate + CO2 + H2O (R03508, EC 4.1.1.48). Catalysed by indole-3-glycerol phosphate synthase: trpC (JN090_13210).
* Indoleglycerol phosphate <=> L-Tryptophan. L-Serine + Indoleglycerol phosphate <=> L-Tryptophan + D-Glyceraldehyde 3-phosphate + H2O (R02722, EC 4.2.1.20). Catalysed by tryptophan synthase beta chain: JN090_13815.
* (2R)-3-Sulfolactate <=> 3-Sulfopyruvate. (2R)-3-Sulfolactate + NAD+ <=> 3-Sulfopyruvate + NADH + H+ (R07136, EC 1.1.1.37). Catalysed by malate dehydrogenase: JN090_14615.
* L-Aspartate 4-semialdehyde <=> L-2,4-Diaminobutanoate. L-Glutamate + L-Aspartate 4-semialdehyde <=> 2-Oxoglutarate + L-2,4-Diaminobutanoate (R06977, EC 2.6.1.76). Catalysed by diaminobutyrate-2-oxoglutarate transaminase: ectB (JN090_26445).
* L-2,4-Diaminobutanoate <=> N(gamma)-Acetyldiaminobutyrate. L-2,4-Diaminobutanoate + Acetyl-CoA <=> N(gamma)-Acetyldiaminobutyrate + CoA (R06978, EC 2.3.1.178). Catalysed by L-2,4-diaminobutyric acid acetyltransferase: ectA (JN090_26450).
* Iminoaspartate <=> Quinolinate. Quinolinate + 2 H2O + Orthophosphate <=> Iminoaspartate + Glycerone phosphate (R04292, EC 2.5.1.72). Catalysed by quinolinate synthase: nadA (JN090_13120).
* Propanoyl-CoA <=> Propenoyl-CoA. Propanoyl-CoA + Oxygen <=> Propenoyl-CoA + Hydrogen peroxide (R12356, EC 1.3.3.6). Catalysed by acyl-CoA oxidase: JN090_19325.
* cis-2,3-Dihydroxy-2,3-dihydro-p-cumate <=> 2,3-Dihydroxy-p-cumate. cis-2,3-Dihydroxy-2,3-dihydro-p-cumate + NAD+ <=> 2,3-Dihydroxy-p-cumate + NADH + H+ (R05240, EC 1.3.1.58). Catalysed by 2,3-dihydroxy-2,3-dihydro-p-cumate dehydrogenase: JN090_26180.
* 2-Hydroxycyclohexane-1-carbonyl-CoA <=> 2-Oxocyclohexane-1-carbonyl-CoA. 2-Hydroxycyclohexane-1-carbonyl-CoA + NAD+ <=> 2-Oxocyclohexane-1-carbonyl-CoA + NADH + H+ (R05582, EC 1.1.1.-). Catalysed by 2-hydroxycyclohexanecarboxyl-CoA dehydrogenase: fabG (JN090_20265).
* Acetoacetate <=> (R)-3-Hydroxybutanoate. (R)-3-Hydroxybutanoate + NAD+ <=> Acetoacetate + NADH + H+ (R01361, EC 1.1.1.30). Catalysed by 3-hydroxybutyrate dehydrogenase: JN090_26545.
* GTP <=> (8S)-3',8-Cyclo-7,8-dihydroguanosine 5'-triphosphate. GTP + S-Adenosyl-L-methionine + Reduced acceptor <=> (8S)-3',8-Cyclo-7,8-dihydroguanosine 5'-triphosphate + 5'-Deoxyadenosine + L-Methionine + Acceptor (R09394, EC 4.1.99.22). Catalysed by GTP 3',8-cyclase: moaA (JN090_25035).
* (8S)-3',8-Cyclo-7,8-dihydroguanosine 5'-triphosphate <=> Precursor Z. (8S)-3',8-Cyclo-7,8-dihydroguanosine 5'-triphosphate + H2O <=> Precursor Z + Diphosphate (R11372, EC 4.6.1.17). Catalysed by cyclic pyranopterin monophosphate synthase: moaC (JN090_25065).
* 3-Aminopropanal <=> beta-Alanine. 3-Aminopropanal + NAD+ + H2O <=> beta-Alanine + NADH + H+ (R00904, EC 1.2.1.3). Catalysed by aldehyde dehydrogenase (NAD+): JN090_00535, JN090_09010, JN090_10155, JN090_13600, JN090_18745, JN090_20260, JN090_24565, JN090_25620, JN090_26075.
* 8-Amino-7-(carboxyamino)nonanoate <=> Dethiobiotin. 8-Amino-7-(carboxyamino)nonanoate + ATP <=> Dethiobiotin + ADP + Orthophosphate (R12934, EC 6.3.3.3). Catalysed by dethiobiotin synthetase: bioD.
* D-Glucose 1-phosphate <=> CDP-glucose. CTP + D-Glucose 1-phosphate <=> Diphosphate + CDP-glucose (R00956, EC 2.7.7.33). Catalysed by glucose-1-phosphate cytidylyltransferase: rfbF (JN090_18865).
* GlcNAc-pyrophosphoryldecaprenol + dTDP-L-rhamnose <=> Rhamnosyl-N-acetyl-glucosaminyl-decaprenyl diphosphate. dTDP-L-rhamnose + GlcNAc-pyrophosphoryldecaprenol <=> dTDP + Rhamnosyl-N-acetyl-glucosaminyl-decaprenyl diphosphate (R12077, EC 2.4.1.289). Catalysed by N-acetylglucosaminyl-diphospho-decaprenol L-rhamnosyltransferase: JN090_07540.
* ADP <=> ATP. ATP + NDP <=> ADP + Nucleoside triphosphate (R00331, EC 2.7.4.6). Catalysed by nucleoside-diphosphate kinase: ndk.
* UDP <=> UTP. ATP + UDP <=> ADP + UTP (R00156, EC 2.7.4.6). Catalysed by nucleoside-diphosphate kinase: ndk.
* CTP <=> CDP. ATP + CDP <=> ADP + CTP (R00570, EC 2.7.4.6). Catalysed by nucleoside-diphosphate kinase: ndk.
* N4-Acetylaminobutanal <=> 4-Acetamidobutanoate. N4-Acetylaminobutanal + NAD+ + H2O <=> 4-Acetamidobutanoate + NADH + H+ (R05050, EC 1.2.1.3). Catalysed by aldehyde dehydrogenase (NAD+): JN090_00535, JN090_09010, JN090_10155, JN090_13600, JN090_18745, JN090_20260, JN090_24565, JN090_25620, JN090_26075.
* (R)-2-Methylmalate <=> 2-Methylmaleate. (R)-2-Methylmalate <=> 2-Methylmaleate + H2O (R03896, EC 4.2.1.35). Catalysed by 3-isopropylmalate/(R)-2-methylmalate dehydratase large subunit: leuC; 3-isopropylmalate/(R)-2-methylmalate dehydratase small subunit: leuD.
* 2-Methylmaleate <=> D-erythro-3-Methylmalate. 2-Methylmaleate + H2O <=> D-erythro-3-Methylmalate (R03898, EC 4.2.1.35). Catalysed by 3-isopropylmalate/(R)-2-methylmalate dehydratase large subunit: leuC; 3-isopropylmalate/(R)-2-methylmalate dehydratase small subunit: leuD.
* 2,5-Dioxopentanoate <=> 2-Oxoglutarate. 2,5-Dioxopentanoate + NADP+ + H2O <=> 2-Oxoglutarate + NADPH + H+ (R00264, EC 1.2.1.3). Catalysed by aldehyde dehydrogenase (NAD+): JN090_00535, JN090_09010, JN090_10155, JN090_13600, JN090_18745, JN090_20260, JN090_24565, JN090_25620, JN090_26075.
* L-Ornithine <=> L-Glutamate 5-semialdehyde. L-Ornithine + 2-Oxoglutarate <=> L-Glutamate 5-semialdehyde + L-Glutamate (R00667, EC 2.6.1.13). Catalysed by ornithine--oxo-acid transaminase: rocD (JN090_05180).
* 4-Amino-5-hydroxymethyl-2-methylpyrimidine <=> 4-Amino-2-methyl-5-(phosphooxymethyl)pyrimidine. ATP + 4-Amino-5-hydroxymethyl-2-methylpyrimidine <=> ADP + 4-Amino-2-methyl-5-(phosphooxymethyl)pyrimidine (R03471, EC 2.7.1.49). Catalysed by hydroxymethylpyrimidine/phosphomethylpyrimidine kinase: thiD.
* delta-Carotene <=> alpha-Carotene (R06962, EC 5.5.1.19). Catalysed by lycopene beta-cyclase: JN090_29575.
* O-Phospho-L-serine <=> L-Serine. O-Phospho-L-serine + H2O <=> L-Serine + Orthophosphate (R00582, EC 3.1.3.3). Catalysed by phosphoserine phosphatase: serB (JN090_09360).
* Prephenate <=> Phenylpyruvate. Prephenate <=> Phenylpyruvate + H2O + CO2 (R01373, EC 4.2.1.51). Catalysed by prephenate dehydratase: pheA (JN090_28310).
* 4-Aminobutanoate <=> Succinate semialdehyde. 4-Aminobutanoate + 2-Oxoglutarate <=> Succinate semialdehyde + L-Glutamate (R01648, EC 2.6.1.19). Catalysed by 4-aminobutyrate aminotransferase / (S)-3-amino-2-methylpropionate transaminase / 5-aminovalerate transaminase: gabT.
* alpha-D-Glucose 6-phosphate <=> D-Glucose 1-phosphate. D-Glucose 1-phosphate <=> alpha-D-Glucose 6-phosphate (R00959, EC 5.4.2.2). Catalysed by phosphoglucomutase: JN090_08700.
* Toluene <=> Benzyl alcohol. Benzyl alcohol + 2 Oxidized ferredoxin + H2O <=> Toluene + Oxygen + 2 Reduced ferredoxin + 2 H+ (R02550, EC 1.14.15.26). Catalysed by toluene methyl-monooxygenase: JN090_26195.
* CDP-diacylglycerol <=> Phosphatidylserine. CDP-diacylglycerol + L-Serine <=> CMP + Phosphatidylserine (R01800, EC 2.7.8.8). Catalysed by CDP-diacylglycerol---serine O-phosphatidyltransferase: pssA (JN090_02590).
* L-Arogenate <=> L-Phenylalanine. L-Arogenate <=> L-Phenylalanine + H2O + CO2 (R00691, EC 4.2.1.51). Catalysed by prephenate dehydratase: pheA.
* L-Glutamate 5-semialdehyde <=> L-Glutamate. L-Glutamate 5-semialdehyde + NADP+ + H2O <=> L-Glutamate + NADPH + H+ (R13148, EC 1.2.1.88). Catalysed by 1-pyrroline-5-carboxylate dehydrogenase: pruA (JN090_21935).
* Hexadecanoic acid <=> Palmitoyl-CoA. ATP + Hexadecanoic acid + CoA <=> AMP + Palmitoyl-CoA + Diphosphate (R01280, EC 6.2.1.3). Catalysed by long-chain-fatty-acid---CoA ligase: JN090_17715.
* Ubiquinone + NADH + H+ => Ubiquinol + NAD+. Ubiquinone + NADH + H+ + 4 H+ <=> Ubiquinol + NAD+ + 4 H+ (R11945, EC 7.1.1.2). Catalysed by NADH-quinone oxidoreductase subunit E: nuoE (JN090_08350); NADH-quinone oxidoreductase subunit H: nuoH (JN090_08335); NADH-quinone oxidoreductase subunit I: nuoI (JN090_08330); NADH-quinone oxidoreductase subunit K: nuoK (JN090_08320); NADH-quinone oxidoreductase subunit L: nuoL (JN090_08300); NADH-quinone oxidoreductase subunit N: nuoN (JN090_08290).
* D-Ribose 5-phosphate + D-Glyceraldehyde 3-phosphate + L-Glutamine <=> Pyridoxal phosphate. D-Ribose 5-phosphate + D-Glyceraldehyde 3-phosphate + L-Glutamine <=> Pyridoxal phosphate + L-Glutamate + 3 H2O + Orthophosphate (R10089, EC 4.3.3.6). Catalysed by pyridoxal 5'-phosphate synthase pdxS subunit: pdxS (JN090_11880); pyridoxal 5'-phosphate synthase pdxT subunit: pdxT (JN090_11890).
* 2-Oxoadipate <=> Glutaryl-CoA. 2-Oxoadipate + CoA + NAD+ <=> Glutaryl-CoA + CO2 + NADH + H+ (R01933, EC 1.2.1.-). Catalysed by dihydrolipoyl dehydrogenase: lpdA.
* 3-Oxostearoyl-[acp] <=> (3R)-3-Hydroxyoctadecanoyl-[acyl-carrier protein]. 3-Oxostearoyl-[acp] + NADPH + H+ <=> (3R)-3-Hydroxyoctadecanoyl-[acyl-carrier protein] + NADP+ (R07763, EC 1.1.1.100). Catalysed by 3-oxoacyl-[acyl-carrier protein] reductase: JN090_20625, fabG.
* Retinol <=> Retinal. Retinol + NAD+ <=> Retinal + NADH + H+ (R02124, EC 1.1.1.1). Catalysed by alcohol dehydrogenase: JN090_02190; S-(hydroxymethyl)glutathione dehydrogenase / alcohol dehydrogenase: JN090_25655; alcohol dehydrogenase, propanol-preferring: adhP (JN090_06030), JN090_14645, JN090_27240.
* Acetoacetyl-CoA <=> Acetoacetate. ATP + Acetoacetate + CoA <=> AMP + Diphosphate + Acetoacetyl-CoA (R01357, EC 6.2.1.16). Catalysed by acetoacetyl-CoA synthetase: JN090_26540.
* 3-Oxopropanoate <=> beta-Alanine. beta-Alanine + 2-Oxoglutarate <=> 3-Oxopropanoate + L-Glutamate (R00908, EC 2.6.1.19, 2.6.1.55). Catalysed by 4-aminobutyrate aminotransferase / (S)-3-amino-2-methylpropionate transaminase / 5-aminovalerate transaminase: gabT; taurine---2-oxoglutarate transaminase: JN090_28930.
* Propanoyl-CoA <=> Propanoyl phosphate. Propanoyl-CoA + Orthophosphate <=> Propanoyl phosphate + CoA (R00921, EC 2.3.1.8). Catalysed by phosphate acetyltransferase: pta.
* Propanoyl-CoA <=> 2-Methylacetoacetyl-CoA. Propanoyl-CoA + Acetyl-CoA <=> CoA + 2-Methylacetoacetyl-CoA (R00927, EC 2.3.1.16). Catalysed by acetyl-CoA acyltransferase: JN090_20515, JN090_26375.
* L-Glutamate <=> L-Glutamine. L-Glutamine + H2O <=> L-Glutamate + Ammonia (R00256, EC 3.5.1.2, 6.3.5.5). Catalysed by carbamoyl-phosphate synthase large subunit: carB; carbamoyl-phosphate synthase small subunit: carA; phosphoribosylformylglycinamidine synthase subunit PurQ / glutaminase: purQ.
* 2-Oxoglutarate <=> L-Glutamate. 2 L-Glutamate + NADP+ <=> L-Glutamine + 2-Oxoglutarate + NADPH + H+ (R00114, EC 1.4.1.13). Catalysed by glutamate synthase (NADPH) large chain: gltB.
* L-Glutamate <=> (S)-1-Pyrroline-5-carboxylate. (S)-1-Pyrroline-5-carboxylate + NAD+ + 2 H2O <=> L-Glutamate + NADH + H+ (R00707, EC 1.2.1.88). Catalysed by 1-pyrroline-5-carboxylate dehydrogenase: pruA.
* L-erythro-4-Hydroxyglutamate <=> L-1-Pyrroline-3-hydroxy-5-carboxylate. L-1-Pyrroline-3-hydroxy-5-carboxylate + NAD+ + 2 H2O <=> L-erythro-4-Hydroxyglutamate + NADH + H+ (R04444, EC 1.2.1.88). Catalysed by 1-pyrroline-5-carboxylate dehydrogenase: pruA.
* L-erythro-4-Hydroxyglutamate <=> L-1-Pyrroline-3-hydroxy-5-carboxylate. L-1-Pyrroline-3-hydroxy-5-carboxylate + NADP+ + 2 H2O <=> L-erythro-4-Hydroxyglutamate + NADPH + H+ (R04445, EC 1.2.1.88). Catalysed by 1-pyrroline-5-carboxylate dehydrogenase: pruA.
* L-erythro-4-Hydroxyglutamate <=> L-4-Hydroxyglutamate semialdehyde. L-erythro-4-Hydroxyglutamate + NADH + H+ <=> L-4-Hydroxyglutamate semialdehyde + NAD+ + H2O (R05051, EC 1.2.1.88). Catalysed by 1-pyrroline-5-carboxylate dehydrogenase: pruA.
* Glyoxylate <=> Glycolate. Glycolate + Acceptor <=> Glyoxylate + Reduced acceptor (R00476, EC 1.1.99.14). Catalysed by glycolate dehydrogenase FAD-linked subunit: JN090_21630.
* Hydroxypyruvate <=> 2-Hydroxy-3-oxopropanoate (R01394, EC 5.3.1.22). Catalysed by hydroxypyruvate isomerase: JN090_19535.
* Acetate <=> Acetyl adenylate. ATP + Acetate <=> Diphosphate + Acetyl adenylate (R00316, EC 6.2.1.1). Catalysed by acetyl-CoA synthetase: acsA, JN090_06730, acs.
* Acetyl adenylate <=> Acetyl-CoA. Acetyl adenylate + CoA <=> AMP + Acetyl-CoA (R00236, EC 6.2.1.1). Catalysed by acetyl-CoA synthetase: acsA, JN090_06730, acs.
* Acetaldehyde <=> Acetate. Acetaldehyde + NAD+ + H2O <=> Acetate + NADH + H+ (R00710, EC 1.2.1.3). Catalysed by aldehyde dehydrogenase (NAD+): JN090_00535, JN090_09010, JN090_10155, JN090_13600, JN090_18745, JN090_20260, JN090_24565, JN090_25620, JN090_26075.
* Acetaldehyde <=> Acetate. Acetaldehyde + NADP+ + H2O <=> Acetate + NADPH + H+ (R00711, EC 1.2.1.-). Catalysed by aldehyde dehydrogenase: JN090_06025.
* Pyruvate <=> (S)-Lactate. (S)-Lactate + NAD+ <=> Pyruvate + NADH + H+ (R00703, EC 1.1.1.27). Catalysed by L-lactate dehydrogenase: JN090_01710.
* Pyruvate <=> L-Cysteine. L-Cysteine + H2O <=> Hydrogen sulfide + Pyruvate + Ammonia (R00782, EC 4.4.1.1, 4.4.1.13). Catalysed by cystathionine gamma-lyase: JN090_09670; cysteine-S-conjugate beta-lyase: JN090_04560.
* L-Cystine <=> Thiocysteine. L-Cystine + H2O <=> Pyruvate + Ammonia + Thiocysteine (R02408, EC 4.4.1.1, 4.4.1.13). Catalysed by cystathionine gamma-lyase: JN090_09670; cysteine-S-conjugate beta-lyase: JN090_04560.
* Pyruvate <=> Mercaptopyruvate. Mercaptopyruvate + Thioredoxin <=> Hydrogen sulfide + Pyruvate + Thioredoxin disulfide (R03105, EC 2.8.1.2). Catalysed by thiosulfate/3-mercaptopyruvate sulfurtransferase: JN090_25340, JN090_26660.
* Taurine <=> Sulfoacetaldehyde. Taurine + 2-Oxoglutarate <=> Sulfoacetaldehyde + L-Glutamate (R01684, EC 2.6.1.55). Catalysed by taurine---2-oxoglutarate transaminase: JN090_28930.
* Phosphoenolpyruvate <=> Pyruvate. Nucleoside triphosphate + Pyruvate <=> NDP + Phosphoenolpyruvate (R02320, EC 2.7.1.40). Catalysed by pyruvate kinase: JN090_02050, pyk.
* Phosphoenolpyruvate <=> Enolpyruvoyl-2-diphospho-5'-guanosine. Phosphoenolpyruvate + GTP <=> Enolpyruvoyl-2-diphospho-5'-guanosine + Diphosphate (R12646, EC 2.7.7.105). Catalysed by 2-phospho-L-lactate/phosphoenolpyruvate guanylyltransferase: cofC.
* Dehydro coenzyme F420-0 <=> Coenzyme F420-0. Coenzyme F420-0 + FMN <=> Dehydro coenzyme F420-0 + Reduced FMN (R12720, EC 1.3.8.17). Catalysed by dehydro coenzyme F420 reductase / coenzyme F420-0:L-glutamate ligase / coenzyme F420-1:gamma-L-glutamate ligase: JN090_07560.
* 2-Oxoglutarate <=> Succinyl-CoA. 2-Oxoglutarate + CoA + NAD+ <=> Succinyl-CoA + CO2 + NADH + H+ (R08549, EC 1.2.1.105). Catalysed by dihydrolipoyl dehydrogenase: lpdA; multifunctional 2-oxoglutarate metabolism enzyme: JN090_21695.
* D-Glutamate <=> D-Glutamine. D-Glutamine + H2O <=> D-Glutamate + Ammonia (R01579, EC 3.5.1.2). Catalysed by phosphoribosylformylglycinamidine synthase subunit PurQ / glutaminase: purQ.
* 5'-Methylthioadenosine <=> 5'-S-Methyl-5'-thioinosine. 5'-Methylthioadenosine + H2O <=> 5'-S-Methyl-5'-thioinosine + Ammonia (R09660, EC 3.5.4.31). Catalysed by 5-methylthioadenosine/S-adenosylhomocysteine deaminase: JN090_15080.
* 2-Hydroxy-2,4-pentadienoate <=> 2-Hydroxy-6-oxonona-2,4-diene-1,9-dioate. 2-Hydroxy-2,4-pentadienoate + Succinate <=> 2-Hydroxy-6-oxonona-2,4-diene-1,9-dioate + H2O (R02603, EC 3.7.1.14). Catalysed by 2-hydroxy-6-oxonona-2,4-dienedioate hydrolase: JN090_20315.
* 2-Methylprop-2-enoyl-CoA <=> (S)-3-Hydroxyisobutyryl-CoA. 2-Methylprop-2-enoyl-CoA + H2O <=> (S)-3-Hydroxyisobutyryl-CoA (R04224, EC 4.2.1.17). Catalysed by enoyl-CoA hydratase: JN090_22740.
* (S)-3-Hydroxyisobutyrate <=> (S)-Methylmalonate semialdehyde. (S)-3-Hydroxyisobutyrate + NAD+ <=> (S)-Methylmalonate semialdehyde + NADH + H+ (R05066, EC 1.1.1.31). Catalysed by 3-hydroxyisobutyrate dehydrogenase: mmsB (JN090_05555).
* (S)-Methylmalonate semialdehyde <=> Methylmalonate. (S)-Methylmalonate semialdehyde + NAD+ + H2O <=> Methylmalonate + NADH + H+ (R03869, EC 1.2.1.3). Catalysed by aldehyde dehydrogenase (NAD+): JN090_00535, JN090_09010, JN090_10155, JN090_13600, JN090_18745, JN090_20260, JN090_24565, JN090_25620, JN090_26075.
* (S)-Methylmalonate semialdehyde <=> L-3-Aminoisobutanoate. L-3-Aminoisobutanoate + 2-Oxoglutarate <=> (S)-Methylmalonate semialdehyde + L-Glutamate (R04188, EC 2.6.1.22). Catalysed by 4-aminobutyrate aminotransferase / (S)-3-amino-2-methylpropionate transaminase / 5-aminovalerate transaminase: gabT.
* 2-Phenylacetamide <=> Phenylacetic acid. 2-Phenylacetamide + H2O <=> Phenylacetic acid + Ammonia (R02540, EC 3.5.1.4). Catalysed by amidase: JN090_10090.
* L-Phenylalanine <=> 2-Phenylacetamide. L-Phenylalanine + Oxygen <=> 2-Phenylacetamide + CO2 (R00698, EC 1.11.1.21). Catalysed by catalase-peroxidase: katG (JN090_14205), katG (JN090_15320).
* 4-Coumaryl alcohol <=> p-Hydroxyphenyl lignin (R04007, EC 1.11.1.21). Catalysed by catalase-peroxidase: katG.
* Coniferyl alcohol <=> Guaiacyl lignin (R02596, EC 1.11.1.21). Catalysed by catalase-peroxidase: katG.
* Sinapyl alcohol <=> Syringyl lignin (R03919, EC 1.11.1.21). Catalysed by catalase-peroxidase: katG.
* Itaconate <=> Itaconyl-CoA. ATP + Itaconate + CoA <=> ADP + Orthophosphate + Itaconyl-CoA (R02404, EC 6.2.1.5). Catalysed by succinyl-CoA synthetase alpha subunit: sucD; succinyl-CoA synthetase beta subunit: sucC.
* 2-Deoxy-5-keto-D-gluconic acid 6-phosphate <=> 2-Deoxy-5-keto-D-gluconic acid. 2-Deoxy-5-keto-D-gluconic acid + ATP <=> 2-Deoxy-5-keto-D-gluconic acid 6-phosphate + ADP (R05661, EC 2.7.1.92). Catalysed by 5-dehydro-2-deoxygluconokinase: iolC (JN090_19555).
* D-Fructose 6-phosphate <=> D-Fructose 1,6-bisphosphate. Diphosphate + D-Fructose 6-phosphate <=> Orthophosphate + D-Fructose 1,6-bisphosphate (R00764, EC 2.7.1.90). Catalysed by ATP-dependent phosphofructokinase / diphosphate-dependent phosphofructokinase: JN090_09530.
